One subsystem of AGORA2 Escherichia coli KTE120, a genome-scale metabolic model of Escherichia coli KTE120, version 2.01: 29 reactions and 53 genes.

1. 2-O-alpha-mannosyl-6-phosphate-D-glycerate hydrolase
   H2O + 2(alpha-D-Mannosyl-6-phosphate)-D-glycerate ⇌ D-glycerate + D-Mannose 6-phosphate  (cytosol)
   Genes: WP_000648976.1

2. Mannose-6-Phosphate Isomerase, EC 5.3.1.8
   D-Mannose 6-phosphate ⇌ D-Fructose 6-phosphate  (cytosol)
   Genes: WP_001170664.1 or WII_RS05635 or WII_RS02960
   KEGG R01819; MetaNetX MNXR101382

3. ADP:D-fructose-6-phosphate 1-phosphotransferase
   ADP + D-Fructose 6-phosphate ⇌ AMP + D-Fructose 1,6-bisphosphate + H+  (cytosol)
   Genes: WII_RS18040 or WP_000621656.1 or WP_001300603.1

4. mannitol-1-phosphate 5-dehydrogenase, EC 1.1.1.17
   D-Mannitol 1-phosphate + NAD+ ⇌ D-Fructose 6-phosphate + H+ + NADH  (cytosol)
   Genes: (WP_014640694.1 or WP_071524900.1 or WP_071525045.1 or WII_RS18865 or WP_000645420.1 or WII_RS26625 or WP_071592389.1 or WP_071524870.1) or (WII_RS26625 or WP_071525045.1 or WII_RS18865 or WP_000645420.1 or WP_071592389.1 or WP_071524870.1 or WP_014640694.1 or WP_071524900.1)
   MetaNetX MNXR83262

5. sorbitol-6-phosphate dehydrogenase, EC 1.1.1.140
   NAD+ + D-Sorbitol 6-phosphate ⇌ D-Fructose 6-phosphate + H+ + NADH  (cytosol)
   Genes: WII_RS23585 or WII_RS23585
   MetaNetX MNXR84172

6. Phosphomannomutase, EC 5.4.2.8
   D-Mannose 1-phosphate ⇌ D-Mannose 6-phosphate  (cytosol)
   Genes: WII_RS02965
   Rhea 11143; KEGG R01818; MetaNetX MNXR101729

7. D-Fructose 2-phosphate phosphatase
   beta-D-Fructose 2-phosphate + H2O ⇌ D-Fructose + H+ + phosphate  (cytosol)
   Genes: WP_001336489.1

8. Hexokinase (D-Fructose:ATP), EC 2.7.1.1, 2.7.1.4
   ATP + D-Fructose → ADP + D-Fructose 6-phosphate + H+  (cytosol)
   KEGG R00867; MetaNetX MNXR100614

9. Ketohexokinase, EC 2.7.1.3
   ATP + D-Fructose → ADP + D-Fructose 1-phosphate + H+  (cytosol)
   Genes: WII_RS16995
   Rhea 18148; KEGG R00866; MetaNetX MNXR100936

10. D-Fructose 1-Phosphate D-Glyceraldehyde-3-Phosphate-Lyase, EC 4.1.2.13
   D-Fructose 1-phosphate ⇌ Dihydroxyacetone phosphate + D-Glyceraldehyde  (cytosol)
   Genes: WII_RS22470 or WP_000440781.1
   Rhea 30854; KEGG R02568; MetaNetX MNXR99460

11. L-fuculose 1-phosphate aldolase, EC 4.1.2.17
   L-Fuculose 1-phosphate ⇌ Dihydroxyacetone phosphate + (S)-lactaldehyde  (cytosol)
   Genes: (WII_RS23125 or WII_RS15315) or WII_RS21300
   MetaNetX MNXR82812

12. Rhamnulose-1-phosphate aldolase, EC 4.1.2.19
   L-Rhamnulose 1-phosphate ⇌ Dihydroxyacetone phosphate + (S)-lactaldehyde  (cytosol)
   Genes: WII_RS17335 or WP_001179745.1
   MetaNetX MNXR84117

13. Triokinase, EC 2.7.1.28
   ATP + D-Glyceraldehyde → ADP + Glyceraldehyde 3-phosphate + H+  (cytosol)
   Genes: WII_RS13140 or WP_001333621.1
   KEGG R01059; MetaNetX MNXR104940

14. xylose isomerase, EC 5.3.1.5
   D-glucose ⇌ D-Fructose  (cytosol)
   Genes: (WP_001149591.1 or WII_RS19030) or (WP_000789986.1 or WII_RS16765)
   MetaNetX MNXR93649

15. ATP:erythritol 4-phosphotransferase
   ATP + Erythritol ⇌ ADP + D-Erythritol 4-phosphate  (cytosol)
   Genes: WII_RS17220 or WP_000136788.1

16. Fructose-2, 6-Bisphosphate 2-Phosphatase, EC 3.1.3.46
   beta-D-fructofuranose 2,6-bisphosphate(4-) + H2O → D-Fructose 6-phosphate + phosphate  (cytosol)
   Genes: WII_RS14280
   KEGG R02731; MetaNetX MNXR99466

17. L-fucose isomerase, EC 5.3.1.25
   L-fucose ⇌ L-fuculose  (cytosol)
   Genes: WII_RS23115 or WP_000724158.1
   MetaNetX MNXR2192

18. L-fuculokinase, EC 2.7.1.51
   ATP + L-fuculose → ADP + L-Fuculose 1-phosphate + H+  (cytosol)
   Genes: WII_RS23110 or WP_000808393.1
   MetaNetX MNXR2193

19. Fucokinase, EC 2.7.1.52
   ATP + L-fucose → ADP + L-Fucose 1-phosphate + H+  (cytosol)
   Genes: WP_000091263.1 or WII_RS02260
   MetaNetX MNXR99595

20. Hexokinase (D-Mannose:ATP), EC 2.7.1.1, 2.7.1.7
   ATP + D-Mannose → ADP + H+ + D-Mannose 6-phosphate  (cytosol)
   Rhea 11031; KEGG R01326; MetaNetX MNXR95795

21. Mannose-1-Phosphate Guanylyltransferase (GDP), EC 2.7.7.22
   GDP + H+ + D-Mannose 1-phosphate → GDP-alpha-D-mannose(2-) + phosphate  (cytosol)
   Genes: WII_RS02960 or WII_RS02960
   Rhea 12908; KEGG R00883; MetaNetX MNXR101376

22. GDP-D-Mannose Dehydratase, EC 4.2.1.47
   GDP-alpha-D-mannose(2-) → GDP-4-dehydro-6-deoxy-alpha-D-mannose(2-) + H2O  (cytosol)
   Genes: WII_RS02940 or WP_000048190.1
   Rhea 23823; KEGG R00888; MetaNetX MNXR100377

23. GDP-L-Fucose Synthase, EC 1.1.1.271
   GDP-4-dehydro-6-deoxy-alpha-D-mannose(2-) + H+ + NADPH → GDP-L-fucose(2-) + NADP+  (cytosol)
   Genes: WII_RS02945
   Rhea 18888; KEGG R05692; MetaNetX MNXR100108

24. Alpha-galactosidase (EC 3.2.1.22)
   H2O + mannotriose (beta-1,4) ⇌ D-Galactose + Melibiose  (cytosol)
   Genes: WII_RS16280
   MetaNetX MNXR79744

25. mannitol 1 phosphatase
   H2O + D-Mannitol 1-phosphate → D-Mannitol + phosphate  (cytosol)
   Genes: WII_RS09475
   MetaNetX MNXR33003

26. L-rhamnose isomerase, EC 5.3.1.14
   L-Rhamnose ⇌ L-Rhamnulose  (cytosol)
   Genes: (WII_RS17330 or WP_001311268.1) or (WP_001311268.1 or WII_RS17330)
   MetaNetX MNXR4630

27. rhamnulokinase, EC 2.7.1.5
   ATP + L-Rhamnulose → ADP + H+ + L-Rhamnulose 1-phosphate  (cytosol)
   Genes: WP_000144073.1 or WII_RS17325
   MetaNetX MNXR4631

28. salicylaldehyde:NAD+ oxidoreductase
   H2O + NAD+ + Salicylaldehyde ⇌ 2 H+ + NADH + Salicylic acid, o-Hydroxybenzoic acid  (cytosol)
   Genes: WP_000799956.1 or WII_RS19715

29. L-sorbose 1-phosphate reductase, EC 1.1.1.-
   NADPH + L-Sorbose 1-phosphate ⇌ NADP+ + D-Sorbitol 6-phosphate  (cytosol)
   Genes: WP_000853199.1
   MetaNetX MNXR59462

Subsystem: Fructose and mannose metabolism